De Novo Triacylglycerol Biosynthesis TG(19:0/i-21:0/13:0) (SMP0101713, PW102753)

Organism: Mus musculus
Category: Metabolic
Propagated by homology from PW034418

Description:
A triglyceride (TG, triacylglycerol, TAG, or triacylglyceride) is an ester derived from glycerol and three fatty acids. Triglycerides are the main constituents of body fat in humans and other animals, as well as vegetable fat. They are also present in the blood to enable the bidirectional transference of adipose fat and blood glucose from the liver, and are a major component of human skin oils (Wikipedia). De novo biosynthesis of triglycerides is also known as the phosphatidic acid pathway, and it is mainly associated with the liver and adipose tissue. All membrane-localized enzymes are coloured dark green in the image. First, dihydroxyacetone phosphate (or glycerone phosphate) from glycolysis is used by the cytosolic enzyme glycerol-3-phosphate dehydrogenase [NAD(+)] to synthesize sn-glycerol 3-phosphate. Second, the mitochondrial outer membrane enzyme glycerol-3-phosphate acyltransferase esterifies an acyl-group to the sn-1 position of sn-glycerol 3-phosphate to form 1-acyl-sn-glycerol 3-phosphate (lysophosphatidic acid or LPA). The next three steps are localized to the endoplasmic reticulum membrane. The enzyme 1-acyl-sn-glycerol-3-phosphate acyltransferase converts LPA into phosphatidic acid (1,2-diacyl-sn-glycerol 3-phosphate) by esterifying an acyl-group to the sn-2 position of the glycerol backbone. Next, magnesium-dependent phosphatidate phosphatase catalyzes the conversion of phosphatidic acid into diacylglycerol. Last, the enzyme diacylglycerol O-acyltransferase synthesizes triacylglycerol from diacylglycerol and a fatty acyl-CoA.

Proteins:
Diacylglycerol O-acyltransferase 1 (Dgat1, Q9Z2A7); Glycerol-3-phosphate acyltransferase 1, mitochondrial (Gpam, Q61586); Phosphatidate phosphatase LPIN1 (Lpin1, Q91ZP3); 1-acyl-sn-glycerol-3-phosphate acyltransferase beta (Agpat2, Q8K3K7); Glycerol-3-phosphate dehydrogenase [NAD(+)], cytoplasmic (Gpd1, P13707)

Metabolites:
Coenzyme A; DG(19:0/i-21:0/0:0); Dihydroxyacetone phosphate; Glycerol 3-phosphate; Hydrogen Ion; Isoheneicosanoyl-CoA; LPA(19:0/0:0); NAD; NADH; Nonadecanoyl-CoA; PA(19:0/i-21:0); Phosphate; TG(19:0/i-21:0/13:0); Tridecanoyl-CoA; Water

Steps:
1. NADH + Dihydroxyacetone phosphate + Hydrogen Ion => NAD + Glycerol 3-phosphate; enzyme: Glycerol-3-phosphate dehydrogenase [NAD(+)], cytoplasmic (Gpd1)
2. Nonadecanoyl-CoA + Glycerol 3-phosphate => Coenzyme A + LPA(19:0/0:0); enzyme: Glycerol-3-phosphate acyltransferase 1, mitochondrial (Gpam)
3. Transport: LPA(19:0/0:0) [Mitochondrial Outer Membrane] => LPA(19:0/0:0) [Endoplasmic Reticulum Membrane]
4. Isoheneicosanoyl-CoA + LPA(19:0/0:0) => Coenzyme A + PA(19:0/i-21:0); enzyme: 1-acyl-sn-glycerol-3-phosphate acyltransferase beta (Agpat2)
5. Water + PA(19:0/i-21:0) => DG(19:0/i-21:0/0:0) + Phosphate; enzyme: Phosphatidate phosphatase LPIN1 (Lpin1)
6. DG(19:0/i-21:0/0:0) + Tridecanoyl-CoA => Coenzyme A + TG(19:0/i-21:0/13:0); enzyme: Diacylglycerol O-acyltransferase 1 (Dgat1)

Linked pathways:
Glycolysis via Dihydroxyacetone phosphate

References:
PMID 8944226